Pathway: Flagellar assembly - Clostridium sp. OS1-26
KEGG pathway cloo02040
Organism: Clostridium sp. OS1-26 (Prokaryotes > Bacteria > Clostridia > Clostridium)
The steps and any description are KEGG's general ones. This genome's genes are matched to them by orthology.
Only part of this genome's gene assignments is listed here.
Class: Cellular Processes > Cell motility

## Genes
* flgB (RCG18_01430): flagellar basal-body rod protein FlgB [K02387]
* flgC (RCG18_01425): flagellar basal-body rod protein FlgC [K02388]
* RCG18_01385: flagellar hook capping FlgD N-terminal domain-containing protein [K02389]
* flgK (RCG18_01755): flagellar hook-associated protein 1 [K02396]
* flhA (RCG18_01340): flagellar biosynthesis protein FlhA [K02400]
* RCG18_01435: flagellin [K02406]
* hag (RCG18_01710): flagellin Hag [K02406]
* fliD (RCG18_01720): flagellar hook-associated protein 2 [K02407]
* fliE (RCG18_01420): flagellar hook-basal body complex protein FliE [K02408]
* fliF (RCG18_01415): flagellar M-ring protein FliF [K02409]
* fliG (RCG18_01410): flagellar motor switch protein FliG [K02410]
* fliI (RCG18_01400): flagellum-specific ATP synthase [K02412; EC 7.4.2.8]
* fliJ (RCG18_01395): flagellar protein FliJ [K02413]
* fliM (RCG18_01775): flagellar motor switch protein FliM [K02416]
* fliY (RCG18_01770): flagellar motor switch protein FliN [K02417]
* fliO (RCG18_01360): flagellar protein FliO/FliZ [K02418]
* fliP (RCG18_01355): flagellar biosynthesis protein FliP [K02419]
* fliQ (RCG18_01350): flagellar biosynthesis protein FliQ [K02420]
* fliS (RCG18_01725): flagellar secretion chaperone FliS [K02422]
* RCG18_01715: flagellar protein FliT [K02423]
* rpoD (RCG18_02270): RNA polymerase primary sigma factor [K03086]
* rpoN (RCG18_08650): RNA polymerase sigma-54 factor [K03092]
